Aminobenzoate degradation - Micrococcus sp. HOU01
KEGG pathway micu00627
Organism: Micrococcus sp. HOU01 (Prokaryotes > Bacteria > Actinomycetota > Micrococcus)
Projected from a reference pathway through KEGG orthologs, so not all of it need apply to this organism.
Only part of this genome's gene assignments is listed here.
Class: Metabolism > Xenobiotics biodegradation and metabolism

Reactions:
  Crotonoyl-CoA => (S)-3-Hydroxybutanoyl-CoA. (S)-3-Hydroxybutanoyl-CoA <=> Crotonoyl-CoA + H2O (R03026, EC 4.2.1.17). Catalysed by enoyl-CoA hydratase: SOY78_11245.
  Benzamide => Benzoate. Benzamide + H2O <=> Benzoate + Ammonia (R05590, EC 3.5.1.4). Catalysed by amidase: SOY78_00630.
